480.269 (emmamglass/ProbioticsAndWomensHealth): fatty acid beta-oxidation II (peroxisome)
Organism: Moraxella catarrhalis
3 reactions and 6 genes.
The model file names no subsystems; reactions are grouped by the subsystem or pathway that their identifiers have in BiGG, VMH, KEGG or MetaCyc, so a group may be only a fragment of its pathway.
Identifiers like bmf:BAB2_0442 are KEGG genes, often of other species, which seem to stand in for this genome's matching genes.

1. Acyl-Coa Oxidase, EC 1.3.3.6
   Myristoyl-CoA + O2 → H2O2 + (2E)-Tetradecenoyl-CoA  (cytosol)
   Genes: bmf:BAB2_0442 or rpa:RPA0816 or mes:Meso_0023 or bme:BMEII0495 or rpc:RPC_0737

2. Acyl-Coa Oxidase, EC 1.3.3.6
   O2 + Palmitoyl-CoA → (2E)-Hexadecenoyl-CoA + H2O2  (cytosol)
   Genes: bmf:BAB2_0442 or rpa:RPA0816 or mes:Meso_0023 or bme:BMEII0495 or rpc:RPC_0737

3. Acyl-Coa Oxidase, EC 1.3.3.6
   Hexanoyl-CoA + O2 → (2E)-Hexenoyl-CoA + H2O2  (cytosol)
   Genes: bmf:BAB2_0442 or rpa:RPA0816 or fnu:FN1424 or mes:Meso_0023 or bme:BMEII0495 or rpc:RPC_0737